Amino sugar and nucleotide sugar metabolism in Neisseria cinerea
Subsystem of 483.52 (emmamglass/Bacterial_Pathogens_GENRE_Database), a genome-scale metabolic model of Neisseria cinerea. It holds 11 reactions and 13 genes.
The model file names no subsystems; reactions are grouped by the subsystem or pathway that their identifiers have in BiGG, VMH, KEGG or MetaCyc, so a group may be only a fragment of its pathway.
Gene identifiers with a prefix, such as ncz:NCTC10294_00595, appear to be sequence matches in KEGG and can belong to other species.

- CDP-4-dehydro-3,6-dideoxy-D-glucose + H2O + NAD <-> CDP-4-dehydro-6-deoxy-D-glucose + NADH + H+ in the cytosol. CDP-4-dehydro-3,6-dideoxy-D-glucose:NAD+ 3-oxydoreductase (EC 1.17.1.1), encoded by ncz:NCTC10294_00595 or dye:EO087_09530.
- H2O + NADP + CDP-4-dehydro-3,6-dideoxy-D-glucose <-> NADPH + H+ + CDP-4-dehydro-6-deoxy-D-glucose in the cytosol. CDP-4-dehydro-3,6-dideoxy-D-glucose:NADP+ 3-oxydoreductase (EC 1.17.1.1), encoded by ncz:NCTC10294_00595 or dye:EO087_09530.
- Chitobiose + H2O <-> 2 N-Acetyl-beta-D-glucosamine in the cytosol. chitobiose N-acetylglucosaminohydrolase (EC 3.2.1.52), encoded by gdj:Gdia_1396 or fls:GLV81_17580 or ncz:NCTC10294_00180.
- NADP + UDP-MurNAc <-> NADPH + H+ + UDP-N-acetylglucosamine enolpyruvate in the cytosol. UDP-N-acetylmuramate:NADP+ oxidoreductase (EC 1.1.1.158, 1.3.1.98), encoded by ncz:NCTC10294_00456.
- UDP-MurNAc + NAD <-> NADH + H+ + UDP-N-acetylglucosamine enolpyruvate in the cytosol. UDP-N-acetylmuramate:NADP+ oxidoreductase (EC 1.1.1.158, 1.3.1.98), encoded by ncz:NCTC10294_00456.
- D-Glucosamine phosphate <-> D-Glucosamine1-phosphate in the cytosol. Phosphoglucosamine Mutase (EC 5.4.2.10), encoded by ncz:NCTC10294_01153.
- D-Glucosamine1-phosphate + Acetyl-CoA -> CoA + H+ + N-Acetyl-D-glucosamine1-phosphate in the cytosol. Glucosamine-1-Phosphate N-Acetyltransferase (EC 2.3.1.157), encoded by ncz:NCTC10294_01589 or kim:G3T16_09400.
- N-Acetyl-D-glucosamine1-phosphate + UTP <-> UDP-N-acetylglucosamine + PPi in the cytosol. Udp-N-Acetylglucosamine Diphosphorylase (EC 2.7.7.23), encoded by ncz:NCTC10294_01589 or kim:G3T16_09400.
- UDP-N-acetylglucosamine -> UDP-2-acetamido-2,6-dideoxy-beta-L-arabino-4-hexulose + H2O in the cytosol. Udp-N-Acetylglucosamine Hydro-Lyase (Inverting; Udp-2-Acetamido-2,6-Dideoxy-Beta-L-Arabino-Hexos-4-Ulose-Forming) (EC 4.2.1.115), encoded by halp:DOS48_05285.
- UDP-N-acetylglucosamine + Phosphoenolpyruvate -> UDP-N-acetylglucosamine enolpyruvate + Phosphate in the cytosol. Phosphoenolpyruvate:Udp-N-Acetyl-D-Glucosamine 1-Carboxyvinyl-Transferase (EC 2.5.1.7), encoded by mpli:E1742_16830 or ncz:NCTC10294_01572.
- H2O + 2 NAD + UDP-N-acetylglucosamine <-> UDP-N-acetyl-D-glucosaminouronate + 2 NADH + 3 H+ in the cytosol. UDP-N-acetyl-D-glucosamine:NAD+ 6-oxidoreductase (EC 1.1.1.136), encoded by ncz:NCTC10294_00140.